filtered-Reactions.tbl (DriesClose/Validation-PaRMMoSaHN): butanol and isobutanol biosynthesis (engineered)
Organism: an organism or community that the file does not name
20 reactions and 6 genes.

reaction | equation | compartment | EC | gene rule | PMID
rxn00543_c0: Ethanol:NAD+ oxidoreductase | NAD + Ethanol <=> H+ + NADH + Acetaldehyde | cytosol | 1.1.1.1 | MAHDIM_12250 | -
rxn00735_c0: (2R,3S)-3-methylmalate:NAD+ oxidoreductase | NAD + D-erythro-3-Methylmalate => CO2 + NADH + 2-Oxobutyrate | cytosol | 1.1.1.85 | MAHDIM_06870 | -
rxn00763_c0: Glycerol:NAD+ oxidoreductase | NAD + Glycerol <=> H+ + NADH + D-Glyceraldehyde | cytosol | 1.1.1.1 | MAHDIM_01965 or MAHDIM_02315 or MAHDIM_07010 or MAHDIM_10890 or MAHDIM_12250 | -
rxn01530_c0: Retinol:NAD+ oxidoreductase | NAD + Retinol <=> H+ + NADH + Retinal | cytosol | 1.1.1.1 | MAHDIM_12250 | -
rxn01710_c0: Propane-1,3-diol:NAD+ 1-oxidoreductase | H+ + NADH + Propanal <=> NAD + Optal | cytosol | 1.1.1.1 | MAHDIM_12250 | -
rxn01902_c0: Phenylethylalcohol:NAD+ oxidoreductase | NAD + 2-phenylethanol <=> H+ + NADH + alpha-Tolualdehyde | cytosol | 1.1.1.1 | MAHDIM_12250 | -
rxn02996_c0: 4-Hydroxyphenylethanol:NAD+ oxidoreductase | NAD + Tyrosol <=> H+ + NADH + 4-Hydroxyphenylacetaldehyde | cytosol | 1.1.1.1 | MAHDIM_12250 | -
rxn03062_c0: 3-Isopropylmalate:NAD+ oxidoreductase | NAD + 3-Isopropylmalate <=> H+ + NADH + 2-isopropyl-3-oxosuccinate | cytosol | 1.1.1.85 | MAHDIM_06870 | -
rxn03282_c0: rxn03282 | NAD + 5beta-Cholestane-3alpha,7alpha,26-triol <=> H+ + NADH + 3alpha,7alpha-Dihydroxy-5beta-cholestan-26-al | cytosol | 1.1.1.1 | MAHDIM_12250 | -
rxn03333_c0: 3,4-Dihydroxyphenylethyleneglycol:NAD+ oxidoreductase | NAD + 3,4-Dihydroxyphenylethyleneglycol <=> H+ + NADH + 3,4-Dihydroxymandelaldehyde | cytosol | 1.1.1.1 | MAHDIM_12250 | -
rxn03955_c0: 3-Methylbutanol:NAD(P) oxidoreductase | NAD + Isoamyl alcohol <=> H+ + NADH + 3-Methylbutanal | cytosol | 1.1.1.1 | MAHDIM_12250 | -
rxn04726_c0: 1-hydroxymethylnaphthalene:NAD+ oxidoreductase | NAD + 1-Naphthalenemethanol <=> H+ + NADH + 1-Naphthaldehyde | cytosol | 1.1.1.1 | MAHDIM_12250 | -
rxn04736_c0: (2-naphthyl)methanol:NAD+ oxidoreductase | NAD + (2-Naphthyl)methanol <=> H+ + NADH + 2-Naphthaldehyde | cytosol | 1.1.1.1 | MAHDIM_12250 | -
rxn04908_c0: Trichloroethanol:NAD+ oxidoreductase | H+ + NADH + Chloral hydrate => H2O + NAD + Trichloroethanol | cytosol | 1.1.1.1 | MAHDIM_12250 | -
rxn11245_c0: 3-isopropylmalate dehydrogenase | NAD + 3-Isopropylmalate => CO2 + NADH + 4MOP | cytosol | 1.1.1.85 | MAHDIM_06870 | -
rxn11809_c0: alcophosphamide:NAD+ oxidoreductase | H+ + NADH + Aldophosphamide <=> NAD + Alcophosphamide | cytosol | 1.1.1.1 | MAHDIM_12250 | -
rxn11834_c0: 2-phenyl-1,3-propanediol monocarbamate:NAD+ oxidoreductase | NAD + 2-Phenyl-1,3-propanediol monocarbamate <=> H+ + NADH + 3-Carbamoyl-2-phenylpropionaldehyde | cytosol | 1.1.1.1 | MAHDIM_12250 | -
rxn11838_c0: 4-hydroxy-5-phenyltetrahydro-1,3-oxazin-2-one:NAD+ oxidoreductase | NAD + 4-Hydroxy-5-phenyltetrahydro-1,3-oxazin-2-one <=> H+ + NADH + 5-Phenyl-1,3-oxazinane-2,4-dione | cytosol | 1.1.1.1 | MAHDIM_12250 | -
rxn14054_c0: trans-3-Chloro-2-propene-1-ol:NAD+ oxidoreductase | NAD + trans-3-Chloro-2-propene-1-ol <=> H+ + NADH + 3-Chloroallyl aldehyde | cytosol | 1.1.1.1 | MAHDIM_12250 | -
rxn14089_c0: cis-3-Chloro-2-propene-1-ol:NAD+ oxidoreductase | NAD + cis-3-Chloro-2-propene-1-ol <=> H+ + NADH + cis-3-Chloroallyl aldehyde | cytosol | 1.1.1.1 | MAHDIM_12250 | -